Aminosugar metabolism in Clostridium botulinum A str Hall
Subsystem of AGORA2 Clostridium botulinum A str Hall, a genome-scale metabolic model of Clostridium botulinum A str Hall, version 2.01. It holds 13 reactions and 19 genes.

reaction | equation | compartment | EC | gene rule | PMID
N-Acetylglucosamine-6-Phosphate Deacetylase | N-acetyl-D-glucosamine 6-phosphate(2-) + H2O -> Acetate + D-Glucosamine 6-phosphate | cytosol | 3.5.1.25 | g.1489.peg.1296 | -
Glucosamine-6-Phosphate Deaminase | D-Glucosamine 6-phosphate + H2O -> D-Fructose 6-phosphate + Ammonium | cytosol | 3.5.99.6 | g.1489.peg.1857 | -
Glutamine-Fructose-6-Phosphate Transaminase | D-Fructose 6-phosphate + L-glutamine -> D-Glucosamine 6-phosphate + L-glutamate | cytosol | 2.6.1.16 | 441771.6.3231.peg | -
Hexokinase (D-Glucosamine:ATP) | ATP + D-Glucosamine -> ADP + D-Glucosamine 6-phosphate + H+ | cytosol | 2.7.1.1, 2.7.1.8 | g.1489.peg.551 | -
UDP-N-Acetylglucosamine Diphosphorylase | N-Acetyl-D-glucosamine 1-phosphate + H+ + UTP -> Diphosphate + UDP-N-acetyl-alpha-D-glucosamine(2-) | cytosol | 2.7.7.23 | 441771.6.3367_5_4.peg | -
UDP-N-acetylglucosamine 2-epimerase | UDP-N-acetyl-alpha-D-glucosamine(2-) <-> UDP-N-acetyl-D-mannosamine | cytosol | 5.1.3.14 | g.1489.peg.168 | -
beta-1,4-N-acetylmannosaminyltransferase | UDP-N-acetyl-D-mannosamine + Undecaprenyl diphospho N-acetyl-glucosamine <-> N-Acetyl-beta-D-mannosaminyl-1,4-N-acetyl-D- glucosaminyldiphosphoundecaprenol + H+ + UDP | cytosol | 2.4.1.187 | g.1489.peg.2437 | -
UDP-N-acetyl-D-glucosamine 2-epimerase (Hydrolysis) | H2O + UDP-N-acetyl-alpha-D-glucosamine(2-) <-> N-acetyl-D-mannosamine + H+ + UDP | cytosol | 3.2.1.183, 5.1.3.14, 5.1.3.7 | g.1489.peg.168 | -
N-acetylneuraminate synthase | N-acetyl-D-mannosamine + H2O + Phosphoenolpyruvate -> N-acetylneuraminate + phosphate | cytosol | 2.5.1.56, 4.1.3.19 | g.1489.peg.1772 or g.1489.peg.1627 | -
CMP Sialic Acid Synthase | N-acetylneuraminate + CTP -> CMP-N-acetyl-beta-neuraminate(2-) + Diphosphate | cytosol | 2.7.7.43 | g.1489.peg.1911 or g.1489.peg.1777 | -
UDP-N-Acetylglucosamine 4-Epimerase | UDP-N-acetyl-alpha-D-glucosamine(2-) <-> UDP-N-acetyl-D-galactosamine(2-) | cytosol | 5.1.3.7 | g.1489.peg.1535 or g.1489.peg.1014 or g.1489.peg.1442 or g.1489.peg.1215 or g.1489.peg.1258 | -
UDP-N-acetylglucosamine 1-carboxyvinyltransferase (EC 2.5.1.7) | Phosphoenolpyruvate + UDP-N-acetyl-alpha-D-glucosamine(2-) <-> phosphate + UDP-N-acetyl-3-O-(1-carboxyvinyl)-D-glucosamine | cytosol | 2.5.1.7 | g.1489.peg.466 or g.1489.peg.2342 | -
UDPgalactopyranose mutase | UDP-D-galactose(2-) -> UDP-D-galacto-1,4-furanose | cytosol | 5.4.99.9 | g.1489.peg.1239 | -